# Cardiolipin Biosynthesis CL(a-13:0/i-17:0/i-24:0/i-21:0)[rac] (SMP0520888)

Organism: Mus musculus
Category: Metabolite Pathway / Metabolic

## Description
Cardiolipin (CL) is an important component of the inner mitochondrial membrane where it constitutes about 20% of the total lipid composition. It is essential for the optimal function of numerous enzymes that are involved in mitochondrial energy metabolism (Wikipedia). Cardiolipin biosynthesis occurs mainly in the mitochondria, but there also exists an alternative synthesis route for CDP-diacylglycerol that takes place in the endoplasmic reticulum. This second route may supplement this pathway. All membrane-localized enzymes are coloured dark green in the image. First, dihydroxyacetone phosphate (or glycerone phosphate) from glycolysis is used by the cytosolic enzyme glycerol-3-phosphate dehydrogenase [NAD(+)] to synthesize sn-glycerol 3-phosphate. Second, the mitochondrial outer membrane enzyme glycerol-3-phosphate acyltransferase esterifies an acyl-group to the sn-1 position of sn-glycerol 3-phosphate to form 1-acyl-sn-glycerol 3-phosphate (lysophosphatidic acid or LPA). Third, the enzyme 1-acyl-sn-glycerol-3-phosphate acyltransferase converts LPA into phosphatidic acid (PA or 1,2-diacyl-sn-glycerol 3-phosphate) by esterifying an acyl-group to the sn-2 position of the glycerol backbone. PA is then transferred to the inner mitochondrial membrane to continue cardiolipin synthesis. Fourth, magnesium-dependent phosphatidate cytidylyltransferase catalyzes the conversion of PA into CDP-diacylglycerol. Fifth, CDP-diacylglycerol--glycerol-3-phosphate 3-phosphatidyltransferase synthesizes phosphatidylglycerophosphate (PGP). Sixth, phosphatidylglycerophosphatase and protein-tyrosine phosphatase dephosphorylates PGP to form phosphatidylglycerol (PG). Last, cardiolipin synthase catalyzes the synthesis of cardiolipin by transferring a phosphatidyl group from a second CDP-diacylglycerol to PG. It requires a divalent metal cation cofactor.

## Reactions among these elements
1. Dihydroxyacetone phosphate + NADH => Glycerol 3-phosphate + NAD; enzyme: Glycerol-3-phosphate dehydrogenase [NAD(+)], cytoplasmic (Gpd1)
2. Anteisotridecanoyl-CoA + Glycerol 3-phosphate => Coenzyme A + LysoPA(a-13:0/0:0); enzyme: Glycerol-3-phosphate acyltransferase
3. LysoPA(a-13:0/0:0) + Isoheptadecanoyl-CoA => PA(a-13:0/i-17:0) + Coenzyme A; enzyme: 1-Acyl-sn-glycerol-3-phosphate acyltransferase epsilon
4. Cytidine triphosphate + PA(a-13:0/i-17:0) => Pyrophosphate + CDP-DG(a-13:0/i-17:0); enzyme: Phosphatidate cytidylyltransferase 2
5. CDP-DG(a-13:0/i-17:0) + Glycerol 3-phosphate => PGP(a-13:0/i-17:0) + Cytidine monophosphate; enzyme: CDP-diacylglycerol--glycerol-3-phosphate 3-phosphatidyltransferase, mitochondrial

## Proteins
Glycerol-3-phosphate dehydrogenase [NAD(+)], cytoplasmic (Gpd1, P13707); Glycerol-3-phosphate dehydrogenase [NAD(+)], cytoplasmic (Gpd1, Q5DTS5); 1-Acyl-sn-glycerol-3-phosphate acyltransferase epsilon (Agpat5, Q9D1E8); 1-acyl-sn-glycerol-3-phosphate acyltransferase epsilon (Agpat5, Q8CGN6); Phosphatidate cytidylyltransferase 2 (Cds2, Q99L43); Phosphatidate cytidylyltransferase 2 (Cds2, Q6NSU1); CDP-diacylglycerol--glycerol-3-phosphate 3-phosphatidyltransferase, mitochondrial (Pgs1, Q8BHF7); CDP-diacylglycerol--glycerol-3-phosphate 3-phosphatidyltransferase, mitochondrial (Pgs1, Q8R4R7); Phosphatidylglycerophosphatase and protein-tyrosine phosphatase 1 (Ptpmt1, Q66GT5); Phosphatidylglycerophosphatase and protein-tyrosine phosphatase 1 (Ptpmt1, Q9D622); Glycerol-3-phosphate acyltransferase; Cardiolipin synthase

## Genes in the diagram
Gpam, Crls1

## Metabolites
Anteisotridecanoyl-CoA; CDP-DG(a-13:0/i-17:0); CDP-DG(i-24:0/i-21:0); Coenzyme A; Cytidine monophosphate; Cytidine triphosphate; Dihydroxyacetone phosphate; Glycerol 3-phosphate; Hydrogen Ion; Isoheptadecanoyl-CoA; LysoPA(a-13:0/0:0); NAD; NADH; PA(a-13:0/i-17:0); PG(16:0/16:0); PGP(a-13:0/i-17:0); Phosphate; Pyrophosphate; Water

## References
PMID 3027100, PMID 3755721, PMID 3015943, PMID 1721057, PMID 16682971, PMID 16141072